Biosynthesis of vancomycin group antibiotics in Hydrogenobaculum sp. 3684
Subsystem of Path2Models BMID000000141827, a genome-scale metabolic model of Hydrogenobaculum sp. 3684. It holds 1 reaction and 1 gene.
The model assigns no subsystems; reactions are grouped by the KEGG pathway of their KEGG reaction, so a group may be only a fragment of its pathway. Arrows are two-way because the pipeline did not curate directions.

- thymidine 5'-[3-(alpha-D-glucopyranosyl) diphosphate] + 2 protium(1+) ⇌ 4,6-Dideoxy-4-oxo-dTDP-D-glucose + H2O in the intracellular. dTDPglucose 4,6-hydro-lyase (EC 4.2.1.46), encoded by hyd:Hyd3684_1501. PMID 9847135.